A KEGG organism pathway
Organism: Chryseobacterium sp. KCF3-3 (Prokaryotes > Bacteria > Bacteroidota > Chryseobacterium)
Derived from the reference map by orthology, which does not show that the pathway is active here.
Only part of this genome's gene assignments is listed here.

Reactions:
- Glutathione => Cys-Gly + L-Glutamate. Glutathione + H2O <=> Cys-Gly + L-Glutamate (R00494, EC 3.4.19.13). Catalysed by gamma-glutamyltranspeptidase / glutathione hydrolase: ggt (KCF3NO3_30860).
- Glutathione + L-Amino acid => (5-L-Glutamyl)-L-amino acid + Cys-Gly. Glutathione + L-Amino acid <=> Cys-Gly + (5-L-Glutamyl)-L-amino acid (R01262, EC 2.3.2.2). Catalysed by gamma-glutamyltranspeptidase / glutathione hydrolase: ggt.
- R-S-Glutathione => R-S-Cysteinylglycine + L-Glutamate. R-S-Glutathione + H2O <=> R-S-Cysteinylglycine + L-Glutamate (R03916, EC 2.3.2.2). Catalysed by gamma-glutamyltranspeptidase / glutathione hydrolase: ggt.
- NADP+ => NADPH. 6-Phospho-D-gluconate + NADP+ <=> D-Ribulose 5-phosphate + CO2 + NADPH + H+ (R01528, EC 1.1.1.44). Catalysed by 6-phosphogluconate dehydrogenase: gndA (KCF3NO3_43840).
- NADP+ => NADPH. beta-D-Glucose 6-phosphate + NADP+ <=> D-Glucono-1,5-lactone 6-phosphate + NADPH + H+ (R02736, EC 1.1.1.363, 1.1.1.49). Catalysed by glucose-6-phosphate 1-dehydrogenase: zwf (KCF3NO3_43830).

This pathway is Glutathione metabolism - Chryseobacterium sp. KCF3-3.
KEGG pathway chrk00480
Class: Metabolism > Metabolism of other amino acids
